Fatty acid metabolism - Aquimarina sp. TRL1
KEGG pathway aqr01212
Organism: Aquimarina sp. TRL1 (Prokaryotes > Bacteria > Bacteroidota > Aquimarina)
Projected from a reference pathway through KEGG orthologs, so not all of it need apply to this organism.
Only part of this genome's gene assignments is listed here.
Class: Pathway map

Fatty acid biosynthesis, elongation (module M00083, complete in this genome)
Step 1: Acetyl-[acyl-carrier protein] + Malonyl-[acyl-carrier protein] => Acetoacetyl-[acp]. Acetyl-[acyl-carrier protein] + Malonyl-[acyl-carrier protein] <=> Acetoacetyl-[acp] + CO2 + Acyl-carrier protein (R04355, EC 2.3.1.179). Catalysed by 3-oxoacyl-[acyl-carrier-protein] synthase II: fabF (HN014_06755).
Step 2: Acetoacetyl-[acp] => (3R)-3-Hydroxybutanoyl-[acyl-carrier protein]. (3R)-3-Hydroxybutanoyl-[acyl-carrier protein] + NADP+ <=> Acetoacetyl-[acp] + NADPH + H+ (R04533, EC 1.1.1.100). Catalysed by 3-oxoacyl-[acyl-carrier protein] reductase: fabG (HN014_16835).
Step 3: (3R)-3-Hydroxybutanoyl-[acyl-carrier protein] => But-2-enoyl-[acyl-carrier protein]. Reaction R04428.
Step 4: But-2-enoyl-[acyl-carrier protein] => Butyryl-[acp]. Reaction R04429 or R04430.
Step 5: Butyryl-[acp] + Malonyl-[acyl-carrier protein] => 3-Oxohexanoyl-[acp]. Butyryl-[acp] + Malonyl-[acyl-carrier protein] <=> 3-Oxohexanoyl-[acp] + CO2 + Acyl-carrier protein (R04952, EC 2.3.1.179). Catalysed by 3-oxoacyl-[acyl-carrier-protein] synthase II: fabF.
Step 6: 3-Oxohexanoyl-[acp] => (3R)-3-Hydroxyhexanoyl-[acyl-carrier protein]. (3R)-3-Hydroxyhexanoyl-[acyl-carrier protein] + NADP+ <=> 3-Oxohexanoyl-[acp] + NADPH + H+ (R04953, EC 1.1.1.100). Catalysed by 3-oxoacyl-[acyl-carrier protein] reductase: fabG.
Step 7: (3R)-3-Hydroxyhexanoyl-[acyl-carrier protein] => trans-Hex-2-enoyl-[acp]. Reaction R04954.
Step 8: trans-Hex-2-enoyl-[acp] => Hexanoyl-[acp]. Reaction R04955 or R04956.
Step 9: Hexanoyl-[acp] + Malonyl-[acyl-carrier protein] => 3-Oxooctanoyl-[acp]. Hexanoyl-[acp] + Malonyl-[acyl-carrier protein] <=> 3-Oxooctanoyl-[acp] + CO2 + Acyl-carrier protein (R04957, EC 2.3.1.179). Catalysed by 3-oxoacyl-[acyl-carrier-protein] synthase II: fabF.
Step 10: 3-Oxooctanoyl-[acp] => (3R)-3-Hydroxyoctanoyl-[acyl-carrier protein]. (3R)-3-Hydroxyoctanoyl-[acyl-carrier protein] + NADP+ <=> 3-Oxooctanoyl-[acp] + NADPH + H+ (R04536, EC 1.1.1.100). Catalysed by 3-oxoacyl-[acyl-carrier protein] reductase: fabG.
Step 11: (3R)-3-Hydroxyoctanoyl-[acyl-carrier protein] => trans-Oct-2-enoyl-[acp]. Reaction R04537.
Step 12: trans-Oct-2-enoyl-[acp] => Octanoyl-[acp]. Reaction R04958 or R04959.
Step 13: Octanoyl-[acp] + Malonyl-[acyl-carrier protein] => 3-Oxodecanoyl-[acp]. Octanoyl-[acp] + Malonyl-[acyl-carrier protein] <=> 3-Oxodecanoyl-[acp] + CO2 + Acyl-carrier protein (R04960, EC 2.3.1.179). Catalysed by 3-oxoacyl-[acyl-carrier-protein] synthase II: fabF.
Step 14: 3-Oxodecanoyl-[acp] => (3R)-3-Hydroxydecanoyl-[acyl-carrier protein]. (3R)-3-Hydroxydecanoyl-[acyl-carrier protein] + NADP+ <=> 3-Oxodecanoyl-[acp] + NADPH (R04534, EC 1.1.1.100). Catalysed by 3-oxoacyl-[acyl-carrier protein] reductase: fabG.
Step 15: (3R)-3-Hydroxydecanoyl-[acyl-carrier protein] => trans-Dec-2-enoyl-[acp]. Reaction R04535.
Step 16: trans-Dec-2-enoyl-[acp] => Decanoyl-[acp]. Reaction R04961 or R04962.
Step 17: Decanoyl-[acp] + Malonyl-[acyl-carrier protein] => 3-Oxododecanoyl-[acp]. Decanoyl-[acp] + Malonyl-[acyl-carrier protein] <=> 3-Oxododecanoyl-[acp] + CO2 + Acyl-carrier protein (R04963, EC 2.3.1.179). Catalysed by 3-oxoacyl-[acyl-carrier-protein] synthase II: fabF.
Step 18: 3-Oxododecanoyl-[acp] => (3R)-3-Hydroxydodecanoyl-[acyl-carrier protein]. (3R)-3-Hydroxydodecanoyl-[acyl-carrier protein] + NADP+ <=> 3-Oxododecanoyl-[acp] + NADPH + H+ (R04964, EC 1.1.1.100). Catalysed by 3-oxoacyl-[acyl-carrier protein] reductase: fabG.
Step 19: (3R)-3-Hydroxydodecanoyl-[acyl-carrier protein] => trans-Dodec-2-enoyl-[acp]. Reaction R04965.
Step 20: trans-Dodec-2-enoyl-[acp] => Dodecanoyl-[acyl-carrier protein]. Reaction R04724 or R04725.
Step 21: Dodecanoyl-[acyl-carrier protein] + Malonyl-[acyl-carrier protein] => 3-Oxotetradecanoyl-[acp]. Dodecanoyl-[acyl-carrier protein] + Malonyl-[acyl-carrier protein] <=> 3-Oxotetradecanoyl-[acp] + CO2 + Acyl-carrier protein (R04726, EC 2.3.1.179). Catalysed by 3-oxoacyl-[acyl-carrier-protein] synthase II: fabF.
Step 22: 3-Oxotetradecanoyl-[acp] => (3R)-3-Hydroxytetradecanoyl-[acyl-carrier protein]. (3R)-3-Hydroxytetradecanoyl-[acyl-carrier protein] + NADP+ <=> 3-Oxotetradecanoyl-[acp] + NADPH + H+ (R04566, EC 1.1.1.100). Catalysed by 3-oxoacyl-[acyl-carrier protein] reductase: fabG.
Step 23: (3R)-3-Hydroxytetradecanoyl-[acyl-carrier protein] => trans-Tetradec-2-enoyl-[acp]. Reaction R04568.
Step 24: trans-Tetradec-2-enoyl-[acp] => Tetradecanoyl-[acp]. Reaction R04966 or R04967.
Step 25: Tetradecanoyl-[acp] + Malonyl-[acyl-carrier protein] => 3-Oxohexadecanoyl-[acp]. Tetradecanoyl-[acp] + Malonyl-[acyl-carrier protein] <=> 3-Oxohexadecanoyl-[acp] + CO2 + Acyl-carrier protein (R04968, EC 2.3.1.179). Catalysed by 3-oxoacyl-[acyl-carrier-protein] synthase II: fabF.
Step 26: 3-Oxohexadecanoyl-[acp] => (3R)-3-Hydroxypalmitoyl-[acyl-carrier protein]. (3R)-3-Hydroxypalmitoyl-[acyl-carrier protein] + NADP+ <=> 3-Oxohexadecanoyl-[acp] + NADPH + H+ (R04543, EC 1.1.1.100). Catalysed by 3-oxoacyl-[acyl-carrier protein] reductase: fabG.
Step 27: (3R)-3-Hydroxypalmitoyl-[acyl-carrier protein] => trans-Hexadec-2-enoyl-[acp]. Reaction R04544.
Step 28: trans-Hexadec-2-enoyl-[acp] => Hexadecanoyl-[acp]. Reaction R04969 or R04970.

Further reactions
* Acetyl-CoA => Malonyl-CoA. ATP + Acetyl-CoA + HCO3- <=> ADP + Orthophosphate + Malonyl-CoA (R00742, EC 6.4.1.2). Catalysed by acetyl-CoA carboxylase, biotin carboxylase subunit: accC (HN014_06520), accC (HN014_20955); acetyl-CoA carboxylase biotin carboxyl carrier protein: accB (HN014_06515).
* Malonyl-CoA => Malonyl-[acyl-carrier protein]. Malonyl-CoA + Acyl-carrier protein <=> CoA + Malonyl-[acyl-carrier protein] (R01626, EC 2.3.1.39). Catalysed by [acyl-carrier-protein] S-malonyltransferase: fabD (HN014_10135).
* Hexadecanoyl-[acp] => 3-Oxostearoyl-[acp]. Hexadecanoyl-[acp] + Malonyl-[acyl-carrier protein] <=> 3-Oxostearoyl-[acp] + Acyl-carrier protein + CO2 (R07762, EC 2.3.1.179). Catalysed by 3-oxoacyl-[acyl-carrier-protein] synthase II: fabF.
* 3-Oxostearoyl-[acp] => (3R)-3-Hydroxyoctadecanoyl-[acyl-carrier protein]. 3-Oxostearoyl-[acp] + NADPH + H+ <=> (3R)-3-Hydroxyoctadecanoyl-[acyl-carrier protein] + NADP+ (R07763, EC 1.1.1.100). Catalysed by 3-oxoacyl-[acyl-carrier protein] reductase: fabG.

Modules complete in this genome
* Fatty acid biosynthesis, elongation (M00083)
